A KEGG organism pathway
Organism: Guptibacillus hwajinpoensis (Prokaryotes > Bacteria > Bacilli > Guptibacillus)
Genes are placed on KEGG's reference pathway by orthology. The organism may not use every step.

[Reactions]
Nitrite => Ammonia. Ammonia + 3 NAD+ + 2 H2O <=> Nitrite + 3 NADH + 3 H+ (R00787, EC 1.7.1.4). Catalysed by nitrite reductase [NAD(P)H] small subunit: LC071_19215; nitrite reductase [NAD(P)H] large subunit: LC071_19210.

Name of this pathway: Nitrogen cycle - Guptibacillus hwajinpoensis
KEGG pathway phj01310
Class: Pathway map
